One subsystem of 90245.4 (emmamglass/Bacterial_Pathogens_GENRE_Database), a genome-scale metabolic model of Oligella urethralis: 14 reactions and 9 genes.
The model file names no subsystems; reactions are grouped by the subsystem or pathway that their identifiers have in BiGG, VMH, KEGG or MetaCyc, so a group may be only a fragment of its pathway.
Gene identifiers with a prefix, such as our:CEQ07_06025, appear to be sequence matches in KEGG and can belong to other species.

reaction | equation | compartment | EC | gene rule | PMID
Methenyltetrahydrofolate Cyclohydrolase | 10-Formyltetrahydrofolate + H+ ⇌ 5-10-Methenyltetrahydrofolate + H2O | cytosol | 3.5.4.9 | our:CEQ07_06025 | -
Methylenetetrahydrofolate Dehydrogenase (Nadp+) | NADPH + 5-10-Methenyltetrahydrofolate ⇌ NADP + 5-10-Methylenetetrahydrofolate | cytosol | 1.5.1.5 | our:CEQ07_06025 | -
5-Methyltetrahydrofolate:Nad+ Oxidoreductase | NADH + H+ + 5-10-Methylenetetrahydrofolate ⇌ 5-Methyltetrahydrofolate + NAD | cytosol | 1.5.1.20 | our:CEQ07_01835 | -
5,10-methylenetetrahydrofolate reductase (FADH)-(NADP) | NADPH + H+ + 5-10-Methylenetetrahydrofolate ⇌ NADP + 5-Methyltetrahydrofolate | cytosol | 1.5.1.20 | our:CEQ07_01835 | -
N2-Formyl-N1-(5-phospho-D-ribosyl)glycinamide formyltransferase | N-Formyl-GAR + 2 H+ + Tetrahydrofolate ⇌ GAR + H2O + 5-10-Methenyltetrahydrofolate | cytosol | 2.1.2.2 | our:CEQ07_04040 | -
10-Formyltetrahydrofolate:L-methionyl-tRNA N-formyltransferase | L-Methionyl-tRNA + 10-Formyltetrahydrofolate ⇌ N-Formylmethionyl-tRNA + H+ + Tetrahydrofolate | cytosol | 2.1.2.9 | our:CEQ07_01495 or tmr:Tmar_0918 | -
5,6,7,8-Tetrahydrofolate:Nadp+ Oxidoreductase | Folate + 2 NADPH + 2 H+ ⇌ Tetrahydrofolate + 2 NADP | cytosol | 1.5.1.3 | this:HZT40_08735 or our:CEQ07_09755 | -
5,6,7,8-tetrahydrofolate:NADP+ oxidoreductase | NADP + Tetrahydrofolate ⇌ NADPH + H+ + Dihydrofolate | cytosol | 1.5.1.3 | this:HZT40_08735 or our:CEQ07_09755 | -
Dihydrofolate:NAD+ oxidoreductase | Dihydrofolate + NAD ⇌ NADH + H+ + Folate | cytosol | 1.5.1.3 | this:HZT40_08735 or our:CEQ07_09755 | -
5,6,7,8-Tetrahydrofolate:NAD+ oxidoreductase | 2 NAD + Tetrahydrofolate ⇌ 2 NADH + 2 H+ + Folate | cytosol | 1.5.1.3 | this:HZT40_08735 or our:CEQ07_09755 | -
Dihydrofolate:NADP+ oxidoreductase | NADP + Dihydrofolate ⇌ NADPH + H+ + Folate | cytosol | 1.5.1.3 | this:HZT40_08735 or our:CEQ07_09755 | -
5,6,7,8-Tetrahydrofolate:NAD+ oxidoreductase | NADH + H+ + Dihydrofolate ⇌ NAD + Tetrahydrofolate | cytosol | 1.5.1.3 | this:HZT40_08735 or our:CEQ07_09755 | -
5-Formyltetrahydrofolate Cyclo-Ligase | ATP + 5-Formyltetrahydrofolate → ADP + Phosphate + 5-10-Methenyltetrahydrofolate | cytosol | 6.3.3.2 | our:CEQ07_01645 | -
RXN-6321 | H+ + 5-Formyltetrahydrofolate → H2O + 5-10-Methenyltetrahydrofolate | cytosol | 2.1.2.10 | nde:NIDE1059 | -

Genes: this:HZT40_08735, our:CEQ07_09755, our:CEQ07_06025, our:CEQ07_01835, our:CEQ07_04040, our:CEQ07_01495, tmr:Tmar_0918, our:CEQ07_01645, nde:NIDE1059

Subsystem: One carbon pool by folate